# Cardiolipin Biosynthesis CL(i-13:0/15:0/21:0/i-22:0) (SMP0680278)

Organism: Rattus norvegicus
Category: Metabolite Pathway / Metabolic
Propagated by homology from SMP0232753

## Description
Cardiolipin (CL) is an important component of the inner mitochondrial membrane where it constitutes about 20% of the total lipid composition. It is essential for the optimal function of numerous enzymes that are involved in mitochondrial energy metabolism (Wikipedia). Cardiolipin biosynthesis occurs mainly in the mitochondria, but there also exists an alternative synthesis route for CDP-diacylglycerol that takes place in the endoplasmic reticulum. This second route may supplement this pathway. All membrane-localized enzymes are coloured dark green in the image. First, dihydroxyacetone phosphate (or glycerone phosphate) from glycolysis is used by the cytosolic enzyme glycerol-3-phosphate dehydrogenase [NAD(+)] to synthesize sn-glycerol 3-phosphate. Second, the mitochondrial outer membrane enzyme glycerol-3-phosphate acyltransferase esterifies an acyl-group to the sn-1 position of sn-glycerol 3-phosphate to form 1-acyl-sn-glycerol 3-phosphate (lysophosphatidic acid or LPA). Third, the enzyme 1-acyl-sn-glycerol-3-phosphate acyltransferase converts LPA into phosphatidic acid (PA or 1,2-diacyl-sn-glycerol 3-phosphate) by esterifying an acyl-group to the sn-2 position of the glycerol backbone. PA is then transferred to the inner mitochondrial membrane to continue cardiolipin synthesis. Fourth, magnesium-dependent phosphatidate cytidylyltransferase catalyzes the conversion of PA into CDP-diacylglycerol. Fifth, CDP-diacylglycerol--glycerol-3-phosphate 3-phosphatidyltransferase synthesizes phosphatidylglycerophosphate (PGP). Sixth, phosphatidylglycerophosphatase and protein-tyrosine phosphatase dephosphorylates PGP to form phosphatidylglycerol (PG). Last, cardiolipin synthase catalyzes the synthesis of cardiolipin by transferring a phosphatidyl group from a second CDP-diacylglycerol to PG. It requires a divalent metal cation cofactor.

## References
PMID 15057822, PMID 22673903, PMID 15489334, PMID 15632090